Shewanella_oneidensis_MR-1_SEED_model (cdanielmachado/carveme_paper): Phenylalanine metabolism
Organism: Shewanella oneidensis
8 reactions and 14 genes.
The model file names no subsystems; reactions are grouped by the subsystem or pathway that their identifiers have in BiGG, VMH, KEGG or MetaCyc, so a group may be only a fragment of its pathway.

1. acetaldehyde:NAD+ oxidoreductase (CoA-acetylating), EC 1.2.1.10
   NAD + CoA + Acetaldehyde <=> NADH + Acetyl-CoA + H+  (cytosol_0)
   Genes: SO2136

2. L Phenylalanine tetrahydrobiopterin oxygen oxidoreductase 4 hydroxylating, EC 1.14.16.1
   O2 + L-Phenylalanine + Tetrahydrobiopterin => H2O + L-Tyrosine + Dihydrobiopterin  (cytosol_0)
   Genes: SO1666

3. L phenylalanine carboxy lyase phenylethylamine forming, EC 4.1.1.28, 4.1.1.53
   L-Phenylalanine + H+ => CO2 + Phenethylamine  (cytosol_0)
   Genes: SO0274

4. (S)-3-hydroxyacyl-CoA:NAD+ oxidoreductase, EC 1.1.1.157, 1.1.1.35
   NAD + 4 H+ + (3S)-3-Hydroxyadipyl-CoA <=> NADH + 3-Oxoadipyl-CoA  (cytosol_0)
   Genes: (SO1680 and (SO0021 or SO3088)) or (SO3088 or SO0021)

5. L phenylalanine ammonia lyase trans cinnamate forming, EC 4.3.1.24, 4.3.1.25, 4.3.1.5
   L-Phenylalanine <=> NH3 + (E)-Cinnamate  (cytosol_0)
   Genes: SO3057 or SO0098

6. 2-oxopent-4-enoate hydratase, EC 4.2.1.80
   H2O + Oxopent-4-enoate => 4-Hydroxy-2-oxovalerate  (cytosol_0)
   Genes: SO4042 or SO1585

7. L-Phenylalanine:2-oxoglutarate aminotransferase, EC 2.6.1.1, 2.6.1.5, 2.6.1.57
   2-Oxoglutarate + L-Phenylalanine <=> L-Glutamate + Phenylpyruvate  (cytosol_0)
   Genes: SO2350 or (SO2072 and unknown gene)

8. Phenylpyruvate:oxygen oxidoreductase (hydroxylating,decarboxylating), EC 1.13.11.27
   O2 + Phenylpyruvate => CO2 + 2-Hydroxyphenylacetate  (cytosol_0)
   Genes: (NP_717569.1 or SO1962) or (SO1962 or NP_717569.1)

Genes: SO2136, NP_717569.1, SO1962, SO1666, SO0274, SO1680, SO0021, SO3088, SO3057, SO0098, SO4042, SO1585, SO2350, SO2072